Nucleotide excision repair - Erythrobacter sp. 3-20A1M
KEGG pathway eryz03420
Organism: Erythrobacter sp. 3-20A1M (Prokaryotes > Bacteria > Alphaproteobacteria > Erythrobacter)
The steps and any description are KEGG's general ones. This genome's genes are matched to them by orthology.
Only part of this genome's gene assignments is listed here.
Class: Genetic Information Processing > Replication and repair

Nucleotide excision repair (NER) is a mechanism to recognize and repair bulky DNA damage caused by compounds, environmental carcinogens, and exposure to UV-light. In humans hereditary defects in the NER pathway are linked to at least three diseases: xeroderma pigmentosum (XP), Cockayne syndrome (CS), and trichothiodystrophy (TTD). The repair of damaged DNA involves at least 30 polypeptides within two different sub-pathways of NER known as transcription-coupled repair (TCR-NER) and global genome repair (GGR-NER). TCR refers to the expedited repair of lesions located in the actively transcribed strand of genes by RNA polymerase II (RNAP II). In GGR-NER the first step of damage recognition involves XPC-hHR23B complex together with XPE complex (in prokaryotes, uvrAB complex). The following steps of GGR-NER and TCR-NER are similar.

## Genes
- ligA (F7D01_00670): (GenBank) NAD-dependent DNA ligase LigA [K01972; EC 6.5.1.2]
- F7D01_01035: AAA family ATPase [K03657; EC 5.6.2.4]
- uvrA (F7D01_01210): excinuclease ABC subunit A [K03701]
- uvrB (F7D01_02370): excinuclease ABC subunit B [K03702]
- uvrC (F7D01_10980): excinuclease ABC subunit C [K03703]
- mfd (F7D01_13505): (GenBank) transcription-repair coupling factor [K03723; EC 5.6.2.4]
